(8E,10E)-dodeca-8,10-dienol biosynthesis in an organism or community that the file does not name
Subsystem of GCA_003086385 (mjrimon/Sulfolobus-panGEM), a genome-scale metabolic model of an organism or community that the file does not name. It holds 35 reactions and 3 genes.
The model file names no subsystems; reactions are grouped by the subsystem or pathway that their identifiers have in BiGG, VMH, KEGG or MetaCyc, so a group may be only a fragment of its pathway.

1. 3-Hydroxypropionyl-CoA hydro-lyase, EC 4.2.1.116
   3-Hydroxypropanoyl-CoA ⇌ H2O + Acrylyl-CoA  (cytosol)
   Genes: gp_WP_011278446_1 and gp_WP_011278437_1

2. 3-Hydroxyisopentyl-CoA hydro-lyase, EC 4.2.1.17
   3-Hydroxyisovaleryl-CoA ⇌ H+ + H2O + Dimethylacryloyl-CoA  (cytosol)
   Genes: gp_WP_011278446_1 and gp_WP_011278437_1

3. (S)-3-Hydroxydodecanoyl-CoA hydro-lyase, EC 4.2.1.74
   (S)-3-Hydroxydodecanoyl-CoA ⇌ H2O + (2E)-Dodecenoyl-CoA  (cytosol)
   Genes: gp_WP_011278446_1 and gp_WP_011278437_1

4. (2S,3S)-3-Hydroxy-2-methylbutanoyl-CoA hydro-liase, EC 4.2.1.17
   2-methyl-3-hydroxy-butyryl-CoA ⇌ H2O + Tiglyl-CoA  (cytosol)
   Genes: gp_WP_011278446_1 and gp_WP_011278437_1

5. Enoyl-CoA-hydratase-1, EC 4.2.1.17
   H+ + H2O + Tiglyl-CoA ⇌ 3-Hydroxy-2-methyl-butyryl-CoA  (cytosol)
   Genes: gp_WP_011278446_1 and gp_WP_011278437_1

6. (S)-3-Hydroxyisobutyryl-CoA hydro-lyase, EC 4.2.1.17
   H2O + Methacrylyl-CoA ⇌ (S)-3-Hydroxyisobutyryl-CoA  (cytosol)
   Genes: gp_WP_011278446_1 and gp_WP_011278437_1

7. (S)-3-Hydroxyhexadecanoyl-CoA:NAD+ oxidoreductase, EC 1.1.1.35
   NAD + (S)-3-Hydroxyhexadecanoyl-CoA ⇌ H+ + NADH + 3-Oxopalmitoyl-CoA  (cytosol)
   Genes: gp_WP_011278437_1

8. (S)-3-Hydroxyhexadecanoyl-CoA hydro-lyase, EC 4.2.1.74
   (S)-3-Hydroxyhexadecanoyl-CoA ⇌ H2O + (2E)-Hexadecenoyl-CoA  (cytosol)
   Genes: gp_WP_011278446_1 and gp_WP_011278437_1

9. (S)-3-Hydroxydodecanoyl-CoA:NAD+ oxidoreductase, EC 1.1.1.35
   NAD + (S)-3-Hydroxydodecanoyl-CoA ⇌ H+ + NADH + 3-Oxododecanoyl-CoA  (cytosol)
   Genes: gp_WP_011278437_1

10. (S)-Hydroxydecanoyl-CoA:NAD+ oxidoreductase, EC 1.1.1.35
   NAD + (S)-Hydroxydecanoyl-CoA ⇌ H+ + NADH + 3-Oxodecanoyl-CoA  (cytosol)
   Genes: gp_WP_011278437_1

11. (S)-Hydroxydecanoyl-CoA hydro-lyase, EC 4.2.1.74
   (S)-Hydroxydecanoyl-CoA ⇌ H2O + (2E)-Decenoyl-CoA  (cytosol)
   Genes: gp_WP_011278446_1 and gp_WP_011278437_1

12. (S)-Hydroxyoctanoyl-CoA:NAD+ oxidoreductase, EC 1.1.1.35
   NAD + (S)-Hydroxyoctanoyl-CoA ⇌ H+ + NADH + 3-Oxooctanoyl-CoA  (cytosol)
   Genes: gp_WP_011278437_1

13. (S)-Hydroxyoctanoyl-CoA hydro-lyase, EC 4.2.1.74
   (S)-Hydroxyoctanoyl-CoA ⇌ H2O + (2E)-Octenoyl-CoA  (cytosol)
   Genes: gp_WP_011278446_1 and gp_WP_011278437_1

14. (S)-Hydroxyhexanoyl-CoA:NAD+ oxidoreductase, EC 1.1.1.35
   NAD + (S)-Hydroxyhexanoyl-CoA ⇌ H+ + NADH + 3-Oxohexanoyl-CoA  (cytosol)
   Genes: gp_WP_011278437_1

15. (S)-Hydroxyhexanoyl-CoA hydro-lyase, EC 4.2.1.74
   (S)-Hydroxyhexanoyl-CoA ⇌ H2O + (2E)-Hexenoyl-CoA  (cytosol)
   Genes: gp_WP_011278446_1 and gp_WP_011278437_1

16. Hexanoyl-CoA:(acceptor) 2,3-oxidoreductase, EC 1.3.8.1
   H+ + FAD + Hexanoyl-CoA ⇌ FADH2 + (2E)-Hexenoyl-CoA  (cytosol)
   Genes: gp_WP_011279022_1

17. cis-2-Methyl-5-isopropylhexa-2,5-dienoyl-CoA hydro-lyase, EC 4.2.1.17
   H2O + cis-2-Methyl-5-isopropylhexa-2,5-dienoyl-CoA ⇌ 3-Hydroxy-2,6-dimethyl-5-methylene-heptanoyl-CoA  (cytosol)
   Genes: gp_WP_011278446_1 and gp_WP_011278437_1

18. trans-2-Methyl-5-isopropylhexa-2,5-dienoyl-CoA hydro-lyase, EC 4.2.1.17
   H2O + trans-2-Methyl-5-isopropylhexa-2,5-dienoyl-CoA ⇌ 3-Hydroxy-2,6-dimethyl-5-methylene-heptanoyl-CoA  (cytosol)
   Genes: gp_WP_011278446_1 and gp_WP_011278437_1

19. (3S)-3-hydroxyacyl-CoA hydro-lyase, EC 4.2.1.17
   H2O + 5-Carboxy-2-pentenoyl-CoA ⇌ H+ + (3S)-3-Hydroxyadipyl-CoA  (cytosol)
   Genes: gp_WP_011278446_1 and gp_WP_011278437_1

20. (3S)-3-Hydroxyacyl-CoA:NAD+ oxidoreductase, EC 1.1.1.35
   NAD + (S)-3-Hydroxyacyl-CoA ⇌ H+ + NADH + 3-Oxoacyl-CoA  (cytosol)
   Genes: gp_WP_011278437_1

21. (3S)-3-Hydroxyacyl-CoA hydro-lyase, EC 4.2.1.74
   (S)-3-Hydroxyacyl-CoA ⇌ H2O + trans-2-Enoyl-CoA  (cytosol)
   Genes: gp_WP_011278446_1 and gp_WP_011278437_1

22. (3R)-3-Hydroxyacyl-CoA hydro-lyase, EC 4.2.1.17
   (R)-3-Hydroxyacyl-CoA ⇌ H2O + cis-2,3-Dehydroacyl-CoA  (cytosol)
   Genes: gp_WP_011278446_1 and gp_WP_011278437_1

23. (S)-3-Hydroxytetradecanoyl-CoA:NAD+ oxidoreductase, EC 1.1.1.35
   H+ + NADH + 3-Oxotetradecanoyl-CoA → NAD + (S)-3-Hydroxytetradecanoyl-CoA  (cytosol)
   Genes: gp_WP_011278437_1

24. (S)-3-Hydroxytetradecanoyl-CoA hydro-lyase, EC 4.2.1.74
   (S)-3-Hydroxytetradecanoyl-CoA ⇌ H2O + (2E)-Tetradecenoyl-CoA  (cytosol)
   Genes: gp_WP_011278446_1 and gp_WP_011278437_1

25. rxn07679, EC 4.2.1.74
   3-Hydroxy-OPC8-CoA ⇌ H2O + trans-2-Enoyl-OPC8-CoA  (cytosol)
   Genes: gp_WP_011278446_1 and gp_WP_011278437_1

26. rxn07680, EC 1.1.1.35
   NAD + 3-Hydroxy-OPC8-CoA ⇌ H+ + NADH + 3-Oxo-OPC8-CoA  (cytosol)
   Genes: gp_WP_011278437_1

27. rxn07683, EC 4.2.1.74
   3-Hydroxy-OPC6-CoA ⇌ H2O + trans-2-Enoyl-OPC6-CoA  (cytosol)
   Genes: gp_WP_011278446_1 and gp_WP_011278437_1

28. rxn07684, EC 1.1.1.35
   NAD + 3-Hydroxy-OPC6-CoA ⇌ H+ + NADH + 3-Oxo-OPC6-CoA  (cytosol)
   Genes: gp_WP_011278437_1

29. rxn07687, EC 4.2.1.74
   3-Hydroxy-OPC4-CoA ⇌ H2O + trans-2-Enoyl-OPC4-CoA  (cytosol)
   Genes: gp_WP_011278446_1 and gp_WP_011278437_1

30. rxn07688, EC 1.1.1.35
   NAD + 3-Hydroxy-OPC4-CoA ⇌ H+ + NADH + 3-Oxo-OPC4-CoA  (cytosol)
   Genes: gp_WP_011278437_1

31. rxn07726, EC 1.1.1.35, 1.1.1.211
   NAD + (6Z,9Z,12Z,15Z,18Z,21Z)-3-Hydroxytetracosahexa-6,9,12,15,18,21- enoyl-CoA ⇌ H+ + NADH + (6Z,9Z,12Z,15Z,18Z,21Z)-3-Oxotetracosahexa-6,9,12,15,18,21-enoyl-CoA  (cytosol)
   Genes: gp_WP_011278437_1

32. rxn07742, EC 1.1.1.35, 1.1.1.211
   NAD + (6Z,9Z,12Z,15Z,18Z)-3-Hydroxytetracosapenta-6,9,12,15,18-enoyl-CoA ⇌ H+ + NADH + (6Z,9Z,12Z,15Z,18Z)-3-Oxotetracosapenta-6,9,12,15,18-enoyl-CoA  (cytosol)
   Genes: gp_WP_011278437_1

33. 3-hydroxy-5-methylhex-4-enoyl-CoA hydro-lyase, EC 4.2.1.17
   H2O + (2E)-5-Methylhexa-2,4-dienoyl-CoA ⇌ 3-Hydroxy-5-methylhex-4-enoyl-CoA  (cytosol)
   Genes: gp_WP_011278446_1 and gp_WP_011278437_1

34. 3-hydroxyacyl-CoA dehydratase (3-hydroxyoctadecanoyl-CoA), EC 4.2.1.17
   (S)-3-Hydroxyoctadecanoyl-CoA ⇌ H2O + (2E)-Octadecenoyl-CoA  (cytosol)
   Genes: gp_WP_011278446_1 and gp_WP_011278437_1

35. Enoyl-CoA hydratase, EC 4.2.1.17
   H+ + H2O + Methacrylyl-CoA ⇌ 3-Hydroxyisobutyryl-CoA  (cytosol)
   Genes: gp_WP_011278446_1 and gp_WP_011278437_1